Fructose and mannose metabolism in Caulobacter segnis (strain ATCC 21756 / DSM 7131 / JCM 7823 / NBRC 15250 / LMG 17158 / TK0059)
Subsystem of Path2Models BMID000000141925, a genome-scale metabolic model of Caulobacter segnis (strain ATCC 21756 / DSM 7131 / JCM 7823 / NBRC 15250 / LMG 17158 / TK0059). It holds 20 reactions and 25 genes.
The model assigns no subsystems; reactions are grouped by the KEGG pathway of their KEGG reaction, so a group may be only a fragment of its pathway. Arrows are two-way because the pipeline did not curate directions.

- D-fructofuranose 1,6-bisphosphate(4-) ⇌ D-glyceraldehyde 3-phosphate + glycerone phosphate in the intracellular. D-fructose-1,6-bisphosphate D-glyceraldehyde-3-phosphate-lyase (glycerone-phosphate-forming) (EC 4.1.2.13), encoded by Cseg_0668 or MetaCyc_GHVG_678_MONOMER.
- glycerone phosphate ⇌ D-glyceraldehyde 3-phosphate in the intracellular. D-glyceraldehyde-3-phosphate aldose-ketose-isomerase (EC 5.3.1.1), encoded by Cseg_2181 or MetaCyc_GHVG_2213_MONOMER.
- D-glyceraldehyde + glycerone phosphate ⇌ D-fructofuranose 1-phosphate(2-) in the intracellular. D-Fructose 1-phosphate D-glyceraldehyde-3-phosphate-lyase (EC 4.1.2.13), encoded by Cseg_0668 or MetaCyc_GHVG_678_MONOMER.
- 2 H(+) + Protein histidine + D-fructofuranose 1-phosphate(2-) ⇌ beta-D-fructofuranose + Protein N(pi)-phospho-L-histidine in the intracellular. Protein-N(pai)-phosphohistidine:sugar N(pai)-phosphotransferase (EC 2.7.1.69), encoded by Cseg_3141 or Cseg_3738.
- 2 H(+) + D-mannopyranose 6-phosphate(2-) + Protein histidine ⇌ D-mannopyranose + Protein N(pi)-phospho-L-histidine in the intracellular. Protein-N(pai)-phosphohistidine:sugar N(pai)-phosphotransferase (EC 2.7.1.69), encoded by Cseg_0170.
- H(+) + D-mannopyranose 6-phosphate(2-) + ADP ⇌ D-mannopyranose + ATP in the intracellular. ATP:D-mannose 6-phosphotransferase (EC 2.7.1.1, 2.7.1.7), encoded by Cseg_0170.
- H2O + beta-D-fructofuranose 2-phosphate(2-) ⇌ beta-D-fructofuranose + phosphate in the intracellular. D-Fructose 2-phosphate phosphatase (EC 3.1.3.-), encoded by Cseg_1615.
- H(+) + ADP + beta-D-fructofuranose 6-phosphate(2-) ⇌ beta-D-fructofuranose + ATP in the intracellular. ATP:D-fructose 6-phosphotransferase (EC 2.7.1.1, 2.7.1.4), encoded by Cseg_0477 or Cseg_2799.
- H(+) + ADP + D-fructofuranose 1-phosphate(2-) ⇌ beta-D-fructofuranose + ATP in the intracellular. ATP:D-fructose 1-phosphotransferase (EC 2.7.1.3), encoded by Cseg_3141 or Cseg_3738.
- H2O + D-fructofuranose 1,6-bisphosphate(4-) ⇌ beta-D-fructofuranose 6-phosphate(2-) + phosphate in the intracellular. D-Fructose-1,6-bisphosphate 1-phosphohydrolase (EC 3.1.3.11), encoded by Cseg_1684 or Cseg_1685 or MetaCyc_GHVG_1710_MONOMER or MetaCyc_GHVG_1711_MONOMER.
- beta-D-fructofuranose 6-phosphate(2-) ⇌ D-mannopyranose 6-phosphate(2-) in the intracellular. D-mannose-6-phosphate aldose-ketose-isomerase (EC 5.3.1.8), encoded by Cseg_4103 or MetaCyc_GHVG_4161_MONOMER.
- alpha-D-mannose 1-phosphate(2-) ⇌ D-mannopyranose 6-phosphate(2-) in the intracellular. D-mannose 6-phosphate 1,6-phosphomutase (EC 5.4.2.8), encoded by Cseg_2915 or MetaCyc_GHVG_2957_MONOMER.
- H(+) + D-fructofuranose 1,6-bisphosphate(4-) + ADP ⇌ ATP + beta-D-fructofuranose 6-phosphate(2-) in the intracellular. ATP:D-fructose-6-phosphate 1-phosphotransferase (EC 2.7.1.11), encoded by Cseg_1684 or Cseg_1685.
- H(+) + D-fructofuranose 1,6-bisphosphate(4-) + phosphate ⇌ diphosphate(3-) + beta-D-fructofuranose 6-phosphate(2-) in the intracellular. diphosphate:D-fructose-6-phosphate 1-phosphotransferase (EC 2.7.1.90), encoded by Cseg_1684 or Cseg_1685.
- H(+) + GTP + alpha-D-mannose 1-phosphate(2-) ⇌ diphosphate(3-) + GDP-alpha-D-mannose in the intracellular. GTP:alpha-D-mannose-1-phosphate guanylyltransferase (EC 2.7.7.13), encoded by Cseg_4104 or MetaCyc_GHVG_4162_MONOMER.
- H2O + GDP-4-dehydro-6-deoxy-alpha-D-mannose(2-) ⇌ GDP-alpha-D-mannose in the intracellular. GDP-mannose 4,6-hydro-lyase (GDP-4-dehydro-6-deoxy-D-mannose-forming) (EC 4.2.1.47), encoded by Cseg_0512 or MetaCyc_GHVG_521_MONOMER.
- H(+) + GDP-alpha-D-mannose + phosphate ⇌ H(+) + GDP(2-) + alpha-D-mannose 1-phosphate(2-) in the intracellular. GDP:D-mannose-1-phosphate guanylyltransferase (EC 2.7.7.22), encoded by Cseg_4104.
- H(+) + GDP-4-dehydro-6-deoxy-alpha-D-mannose(2-) + NADPH ⇌ GDP-beta-L-fucose(2-) + NADP(+) in the intracellular. GDP-L-fucose:NADP+ 4-oxidoreductase (3,5-epimerizing) (EC 1.1.1.271), encoded by Cseg_0511.
- H2O + 2-dehydro-3-deoxy-L-rhamnonate ⇌ L-rhamnonate in the intracellular. L-Rhamnonate hydro-lyase (EC 4.2.1.90), encoded by Cseg_1770 or Cseg_2742.
- L-rhamnofuranose ⇌ L-rhamnopyranose in the intracellular. R02438, no gene assigned.